Sulfur relay system - Alteromonas sp. BL110
KEGG pathway alta04122
Organism: Alteromonas sp. BL110 (Prokaryotes > Bacteria > other Gammaproteobacteria > Alteromonas)
Projected from a reference pathway through KEGG orthologs, so not all of it need apply to this organism.
Only part of this genome's gene assignments is listed here.
Class: Genetic Information Processing > Folding, sorting and degradation

Ubiquitin and ubiquitin-like proteins (Ubls) are signalling messengers that control many cellular functions, such as cell proliferation, apoptosis, and DNA repair. It is suggested that Ub-protein modification evolved from prokaryotic sulfurtransfer systems. Molybdenum cofactor (Moco) and thiamin are sulfur-containing cofactors whose biosynthesis includes a key sulfur transfer step that uses unique sulfur carrier proteins, MoaD and ThiS. Ubiquitin, MoaD, and ThiS are all structurally related proteins whose C-termini are activated through adenylation by homologous E1-like enzymes. s2T biosynthesis may share similar chemistry with Moco and thiamin synthesis. In Saccharomyces cerevisiae, Urm1 and Uba4 function as part of a ubl protein conjugation system, though they have sequence homology to bacterial sulfur-transfer enzymes and the ability to function in sulfur transfer.

## Interactions and regulation (reference wiring, genes placed by orthology)
* Key: -> activation, -| inhibition, => induced expression, =| repressed expression, --- binding, -+- dissociation, ..> indirect effect, -/- lost interaction, ... state change.
* tusA -> tusD
* tusD -> tusE
* tusE -> mnmA (binding/association)

## Genes
* mnmA (D1814_18445): tRNA-uridine 2-sulfurtransferase [K00566; EC 2.8.1.13]
* thiS (D1814_06970): sulfur carrier protein [K03154]
* moaC (D1814_16010): cyclic pyranopterin monophosphate synthase [K03637; EC 4.6.1.17]
* moaB (D1814_16005): molybdopterin adenylyltransferase [K03638; EC 2.7.7.75]
* moaA (D1814_01285): GTP 3',8-cyclase [K03639; EC 4.1.99.22]
* tusA (D1814_07770): tRNA 2-thiouridine synthesizing protein A [K04085; EC 2.8.1.-]
* tusD (D1814_16790): tRNA 2-thiouridine synthesizing protein D [K07235; EC 2.8.1.-]
* tusE (D1814_16775): tRNA 2-thiouridine synthesizing protein E [K11179; EC 2.8.1.-]
